Cardiolipin Biosynthesis CL(i-14:0/a-15:0/i-17:0/18:2(9Z,11Z)) (SMP0061353, PW062304)

Organism: Homo sapiens
Category: Disease

Description
Cardiolipin (CL) is an important component of the inner mitochondrial membrane where it constitutes about 20% of the total lipid composition. It is essential for the optimal function of numerous enzymes that are involved in mitochondrial energy metabolism. (Wikipedia) Cardiolipin biosynthesis occurs mainly in the mitochondria, but there also exists an alternative synthesis route for CDP-diacylglycerol that takes place in the endoplasmic reticulum. This second route may supplement this pathway. All membrane-localized enzymes are coloured dark green in the image. First, dihydroxyacetone phosphate (or glycerone phosphate) from glycolysis is used by the cytosolic enzyme glycerol-3-phosphate dehydrogenase [NAD(+)] to synthesize sn-glycerol 3-phosphate. Second, the mitochondrial outer membrane enzyme glycerol-3-phosphate acyltransferase esterifies an acyl-group to the sn-1 position of sn-glycerol 3-phosphate to form 1-acyl-sn-glycerol 3-phosphate (lysophosphatidic acid or LPA). Third, the enzyme 1-acyl-sn-glycerol-3-phosphate acyltransferase converts LPA into phosphatidic acid (PA or 1,2-diacyl-sn-glycerol 3-phosphate) by esterifying an acyl-group to the sn-2 position of the glycerol backbone. PA is then transferred to the inner mitochondrial membrane to continue cardiolipin synthesis. Fourth, magnesium-dependent phosphatidate cytidylyltransferase catalyzes the conversion of PA into CDP-diacylglycerol. Fifth, CDP-diacylglycerol--glycerol-3-phosphate 3-phosphatidyltransferase synthesizes phosphatidylglycerophosphate (PGP). Sixth, phosphatidylglycerophosphatase and protein-tyrosine phosphatase dephosphorylates PGP to form phosphatidylglycerol (PG). Last, cardiolipin synthase catalyzes the synthesis of cardiolipin by transferring a phosphatidyl group from a second CDP-diacylglycerol to PG. It requires a divalent metal cation cofactor. Newly synthesized cardiolipins undergo remodeling, a process carried out by the enzyme tafazzin. A mutated tafazzin gene disrupts this post-synthetic remodeling and causes Barth syndrome (BTHS), an X-linked human disease (PMID: 16973164). BTHS patients seem to lack acyl specificity and consequently, many potential cardiolipin species can exist (PMID: 16226238).

Reactions and transport
1. NADH + Dihydroxyacetone phosphate + Hydrogen Ion => NAD + Glycerol 3-phosphate; catalysed by Glycerol-3-phosphate dehydrogenase [NAD(+)], cytoplasmic (GPD1)
2. Isotetradecanoyl-CoA + Glycerol 3-phosphate => Coenzyme A + LPA(i-14:0/0:0); catalysed by Glycerol-3-phosphate acyltransferase 1, mitochondrial (GPAM)
3. LPA(i-14:0/0:0) + Anteisopentadecanoyl-CoA => Coenzyme A + PA(i-14:0/a-15:0); catalysed by 1-acyl-sn-glycerol-3-phosphate acyltransferase epsilon (AGPAT5)
4. Cytidine triphosphate + PA(i-14:0/a-15:0) => CDP-DG(i-14:0/a-15:0) + Pyrophosphate; catalysed by Phosphatidate cytidylyltransferase 2 (CDS2); EC 2.7.7.41
5. CDP-DG(i-14:0/a-15:0) + Glycerol 3-phosphate => Cytidine monophosphate + PGP(i-14:0/a-15:0); catalysed by CDP-diacylglycerol--glycerol-3-phosphate 3-phosphatidyltransferase, mitochondrial (PGS1); EC 2.7.8.5
6. Water + PGP(i-14:0/a-15:0) => PG(i-14:0/a-15:0) + Phosphate; catalysed by Phosphatidylglycerophosphatase and protein-tyrosine phosphatase 1 (PTPMT1)
7. CDP-DG(i-17:0/18:2(9Z,11Z)) + PG(i-14:0/a-15:0) => CL(i-14:0/a-15:0/i-17:0/18:2(9Z,11Z)) + Cytidine monophosphate; catalysed by Cardiolipin synthase (CRLS1)

Linked pathways
Glycolysis via Dihydroxyacetone phosphate

Proteins
Phosphatidate cytidylyltransferase 2 (CDS2, O95674); Cardiolipin synthase (CRLS1, Q9UJA2); CDP-diacylglycerol--glycerol-3-phosphate 3-phosphatidyltransferase, mitochondrial (PGS1, Q32NB8); Glycerol-3-phosphate acyltransferase 1, mitochondrial (GPAM, Q9HCL2); Glycerol-3-phosphate dehydrogenase [NAD(+)], cytoplasmic (GPD1, P21695); Phosphatidylglycerophosphatase and protein-tyrosine phosphatase 1 (PTPMT1, Q8WUK0); 1-acyl-sn-glycerol-3-phosphate acyltransferase epsilon (AGPAT5, Q9NUQ2)

Metabolites
Anteisopentadecanoyl-CoA; CDP-DG(i-14:0/a-15:0); CDP-DG(i-17:0/18:2(9Z,11Z)); CL(i-14:0/a-15:0/i-17:0/18:2(9Z,11Z)); Coenzyme A; Cytidine monophosphate; Cytidine triphosphate; Dihydroxyacetone phosphate; Glycerol 3-phosphate; Hydrogen Ion; Isotetradecanoyl-CoA; LPA(i-14:0/0:0); NAD; NADH; PA(i-14:0/a-15:0); PG(i-14:0/a-15:0); PGP(i-14:0/a-15:0); Phosphate; Pyrophosphate; Water

References
PMID 16678169, PMID 21173190, PMID 22409430, PMID 18238778, PMID 16460752, PMID 24549054, PMID 7772607, PMID 14702039, PMID 17974005